One carbon pool by folate in an organism or community that the file does not name
Subsystem of bin74.mdl (vicru93/Community-scale-metabolic-modelling-in-AD), a genome-scale metabolic model of an organism or community that the file does not name. It holds 8 reactions and 10 genes.
The model file names no subsystems; reactions are grouped by the subsystem or pathway that their identifiers have in BiGG, VMH, KEGG or MetaCyc, so a group may be only a fragment of its pathway.

- NADP + 5-Methyltetrahydrofolate <=> NADPH + H+ + 5-10-Methylenetetrahydrofolate in the cytosol. 5-methyltetrahydrofolate:NADP+ oxidoreductase (EC 1.5.1.20), encoded by bin74.fa_assembly.RAST.CDS.1573_mRNA and bin74.fa_assembly.RAST.CDS.1573.
- NADP + 5-10-Methylenetetrahydrofolate <=> NADPH + 5-10-Methenyltetrahydrofolate in the cytosol. 5,10-methylenetetrahydrofolate:NADP+ oxidoreductase (EC 1.5.1.5), encoded by bin74.fa_assembly.RAST.CDS.1569.
- H2O + 5-10-Methenyltetrahydrofolate <=> H+ + 10-Formyltetrahydrofolate in the cytosol. 5,10-Methenyltetrahydrofolate 5-hydrolase(decyclizing) (EC 3.5.4.9), encoded by bin74.fa_assembly.RAST.CDS.1569.
- 2 H+ + Tetrahydrofolate + N-Formyl-GAR <=> H2O + 5-10-Methenyltetrahydrofolate + GAR in the cytosol. rxn03005 (EC 2.1.2.2), encoded by bin74.fa_assembly.RAST.CDS.1566_mRNA and bin74.fa_assembly.RAST.CDS.1566.
- H2O + 5-10-Methenyltetrahydrofolate <=> H+ + 5-Formyltetrahydrofolate in the cytosol. S-Aminomethyldihydrolipoylprotein:(6S)-tetrahydrofolate aminomethyltransferase (ammonia-forming) (EC 2.1.2.10), encoded by bin74.fa_assembly.RAST.CDS.1568_mRNA and bin74.fa_assembly.RAST.CDS.1568.
- NAD + 5-Methyltetrahydrofolate <=> NADH + H+ + 5-10-Methylenetetrahydrofolate in the cytosol. 5-methyltetrahydrofolate:NAD+ oxidoreductase (EC 1.5.1.20), encoded by bin74.fa_assembly.RAST.CDS.1573_mRNA and bin74.fa_assembly.RAST.CDS.1573.
- NADP + Tetrahydrofolate <=> NADPH + H+ + Dihydrofolate in the cytosol. 5,6,7,8-Tetrahydrofolate:NADP+ oxidoreductase (EC 1.5.1.3), encoded by (bin74.fa_assembly.RAST.CDS.3785 and bin74.fa_assembly.RAST.CDS.3785_mRNA) or bin74.fa_assembly.RAST.CDS.1571.
- NADP + Dihydrofolate <=> NADPH + H+ + Folate in the cytosol. Dihydrofolate:NADP+ oxidoreductase (EC 1.5.1.3), encoded by (bin74.fa_assembly.RAST.CDS.3785 and bin74.fa_assembly.RAST.CDS.3785_mRNA) or bin74.fa_assembly.RAST.CDS.1571.